Organism: Homo sapiens
Category: Metabolic

Description
A triglyceride (TG, triacylglycerol, TAG, or triacylglyceride) is an ester derived from glycerol and three fatty acids. Triglycerides are the main constituents of body fat in humans and other animals, as well as vegetable fat. They are also present in the blood to enable the bidirectional transference of adipose fat and blood glucose from the liver, and are a major component of human skin oils. (Wikipedia) De novo biosynthesis of triglycerides is also known as the phosphatidic acid pathway, and it is mainly associated with the liver and adipose tissue. All membrane-localized enzymes are coloured dark green in the image. First, dihydroxyacetone phosphate (or glycerone phosphate) from glycolysis is used by the cytosolic enzyme glycerol-3-phosphate dehydrogenase [NAD(+)] to synthesize sn-glycerol 3-phosphate. Second, the mitochondrial outer membrane enzyme glycerol-3-phosphate acyltransferase esterifies an acyl-group to the sn-1 position of sn-glycerol 3-phosphate to form 1-acyl-sn-glycerol 3-phosphate (lysophosphatidic acid or LPA). The next three steps are localized to the endoplasmic reticulum membrane. The enzyme 1-acyl-sn-glycerol-3-phosphate acyltransferase converts LPA into phosphatidic acid (1,2-diacyl-sn-glycerol 3-phosphate) by esterifying an acyl-group to the sn-2 position of the glycerol backbone. Next, magnesium-dependent phosphatidate phosphatase catalyzes the conversion of phosphatidic acid into diacylglycerol. Last, the enzyme diacylglycerol O-acyltransferase synthesizes triacylglycerol from diacylglycerol and a fatty acyl-CoA.

Proteins
Glycerol-3-phosphate acyltransferase 1, mitochondrial (GPAM, Q9HCL2); Glycerol-3-phosphate dehydrogenase [NAD(+)], cytoplasmic (GPD1, P21695); 1-acyl-sn-glycerol-3-phosphate acyltransferase alpha (AGPAT1, Q99943); Diacylglycerol O-acyltransferase 1 (DGAT1, O75907); Phosphatidate phosphatase LPIN1 (LPIN1, Q14693)

Metabolites
Coenzyme A; DG(15:0/18:3(6Z,9Z,12Z)/0:0); Dihydroxyacetone phosphate; Docosadienoyl-CoA; Glycerol 3-phosphate; Hydrogen Ion; LPA(15:0/0:0); NAD; NADH; PA(15:0/18:3(6Z,9Z,12Z)); Pentadecanoyl-CoA; Phosphate; TG(15:0/18:3(6Z,9Z,12Z)/22:2(13Z,16Z)); Water; gamma-Linolenoyl-CoA

Steps
1. NADH + Dihydroxyacetone phosphate + Hydrogen Ion => NAD + Glycerol 3-phosphate; enzyme: Glycerol-3-phosphate dehydrogenase [NAD(+)], cytoplasmic (GPD1)
2. Pentadecanoyl-CoA + Glycerol 3-phosphate => Coenzyme A + LPA(15:0/0:0); enzyme: Glycerol-3-phosphate acyltransferase 1, mitochondrial (GPAM)
3. LPA(15:0/0:0) + gamma-Linolenoyl-CoA => Coenzyme A + PA(15:0/18:3(6Z,9Z,12Z)); enzyme: 1-acyl-sn-glycerol-3-phosphate acyltransferase alpha (AGPAT1)
4. PA(15:0/18:3(6Z,9Z,12Z)) + Water => DG(15:0/18:3(6Z,9Z,12Z)/0:0) + Phosphate; enzyme: Phosphatidate phosphatase LPIN1 (LPIN1)
5. DG(15:0/18:3(6Z,9Z,12Z)/0:0) + Docosadienoyl-CoA => Coenzyme A + TG(15:0/18:3(6Z,9Z,12Z)/22:2(13Z,16Z)); enzyme: Diacylglycerol O-acyltransferase 1 (DGAT1)

Linked pathways
Glycolysis via Dihydroxyacetone phosphate

References
PMID 18238778, PMID 21873652, PMID 16214399, PMID 8944226, PMID 24549054, PMID 7772607, PMID 14702039, PMID 17974005

Pathway: De Novo Triacylglycerol Biosynthesis TG(15:0/18:3(6Z,9Z,12Z)/22:2(13Z,16Z)) (SMP0017345, PW018220)